L-isoleucine biosynthesis I (from threonine) in Intestinibacter bartlettii DSM 16795
Subsystem of Generated by homology with MetaCyc database (JunGeng/Microbiota-D3), a genome-scale metabolic model of Intestinibacter bartlettii DSM 16795. It holds 4 reactions and 4 genes.

- 2-iminobutanoate + H+ + H2O -> 2-oxobutanoate + ammonium in the system. 2-iminobutanoate deaminase (EC 3.5.99.10), encoded by NQ514_RS10590.
- 2-oxobutanoate + H+ + pyruvate -> (S)-2-aceto-2-hydroxybutanoate + CO2 in the system. (S)-2-aceto-2-hydroxybutanoate synthase;acetohydroxybutanoate synthase;pyruvate:2-oxobutanoate acetaldehydetransferase (decarboxylating) (EC 2.2.1.6), encoded by ilvB.
- (S)-2-aceto-2-hydroxybutanoate + NADPH + H+ -> (R)-2,3-dihydroxy-3-methylpentanoate + NADP+ in the system. (R)-2,3-dihydroxy-3-methylpentanoate isomeroreductase;(R)-2,3-dihydroxy-3-methylpentanoate:NADP+ oxidoreductase (isomerizing) (EC 1.1.1.86), encoded by ilvC.
- (R)-2,3-dihydroxy-3-methylpentanoate -> (S)-3-methyl-2-oxopentanoate + H2O in the system. 2,3-dihydroxy-3-methylvalerate hydro-lyase;(R)-2,3-dihydroxy-3-methylpentanoate dehydratase;dihydroxy-acid dehydratase (EC 4.2.1.9), encoded by ilvD.

Genes: NQ514_RS10590, ilvD, ilvB, ilvC